Transport [erm, lp] in Saccharomyces cerevisiae S288C
Subsystem of The Consensus Genome-Scale Metabolic Model of Yeast (hongzhonglu/digital_cell_course), a genome-scale metabolic model of Saccharomyces cerevisiae S288C. It holds 78 reactions.

1. laurate transport, ER membrane-lipid particle
   laurate [endoplasmic reticulum membrane] <=> laurate [lipid particle]
   MetaNetX MNXR135773

2. myristate transport, ER membrane-lipid particle
   myristate [endoplasmic reticulum membrane] <=> myristate [lipid particle]
   MetaNetX MNXR128297

3. lignoceric acid transport, ER membrane-lipid particle
   lignoceric acid [endoplasmic reticulum membrane] <=> lignoceric acid [lipid particle]
   MetaNetX MNXR128298

4. cerotic acid transport, ER membrane-lipid particle
   cerotic acid [endoplasmic reticulum membrane] <=> cerotic acid [lipid particle]
   MetaNetX MNXR136128

5. TAG (1-16:0, 2-16:1, 3-16:0) transport, ER membrane-lipid particle
   triglyceride (1-16:0, 2-16:1, 3-16:0) [endoplasmic reticulum membrane] <=> triglyceride (1-16:0, 2-16:1, 3-16:0) [lipid particle]

6. TAG (1-16:0, 2-16:1, 3-16:1) transport, ER membrane-lipid particle
   triglyceride (1-16:0, 2-16:1, 3-16:1) [endoplasmic reticulum membrane] <=> triglyceride (1-16:0, 2-16:1, 3-16:1) [lipid particle]

7. TAG (1-16:0, 2-16:1, 3-18:0) transport, ER membrane-lipid particle
   triglyceride (1-16:0, 2-16:1, 3-18:0) [endoplasmic reticulum membrane] <=> triglyceride (1-16:0, 2-16:1, 3-18:0) [lipid particle]

8. TAG (1-16:0, 2-16:1, 3-18:1) transport, ER membrane-lipid particle
   triglyceride (1-16:0, 2-16:1, 3-18:1) [endoplasmic reticulum membrane] <=> triglyceride (1-16:0, 2-16:1, 3-18:1) [lipid particle]

9. TAG (1-16:1, 2-16:1, 3-16:0) transport, ER membrane-lipid particle
   triglyceride (1-16:1, 2-16:1, 3-16:0) [endoplasmic reticulum membrane] <=> triglyceride (1-16:1, 2-16:1, 3-16:0) [lipid particle]

10. TAG (1-16:1, 2-16:1, 3-16:1) transport, ER membrane-lipid particle
   triglyceride (1-16:1, 2-16:1, 3-16:1) [endoplasmic reticulum membrane] <=> triglyceride (1-16:1, 2-16:1, 3-16:1) [lipid particle]

11. TAG (1-16:1, 2-16:1, 3-18:0) transport, ER membrane-lipid particle
   triglyceride (1-16:1, 2-16:1, 3-18:0) [endoplasmic reticulum membrane] <=> triglyceride (1-16:1, 2-16:1, 3-18:0) [lipid particle]

12. TAG (1-16:1, 2-16:1, 3-18:1) transport, ER membrane-lipid particle
   triglyceride (1-16:1, 2-16:1, 3-18:1) [endoplasmic reticulum membrane] <=> triglyceride (1-16:1, 2-16:1, 3-18:1) [lipid particle]

13. TAG (1-18:0, 2-16:1, 3-16:0) transport, ER membrane-lipid particle
   triglyceride (1-18:0, 2-16:1, 3-16:0) [endoplasmic reticulum membrane] <=> triglyceride (1-18:0, 2-16:1, 3-16:0) [lipid particle]

14. TAG (1-18:0, 2-16:1, 3-16:1) transport, ER membrane-lipid particle
   triglyceride (1-18:0, 2-16:1, 3-16:1) [endoplasmic reticulum membrane] <=> triglyceride (1-18:0, 2-16:1, 3-16:1) [lipid particle]

15. TAG (1-18:0, 2-16:1, 3-18:0) transport, ER membrane-lipid particle
   triglyceride (1-18:0, 2-16:1, 3-18:0) [endoplasmic reticulum membrane] <=> triglyceride (1-18:0, 2-16:1, 3-18:0) [lipid particle]

16. TAG (1-18:0, 2-16:1, 3-18:1) transport, ER membrane-lipid particle
   triglyceride (1-18:0, 2-16:1, 3-18:1) [endoplasmic reticulum membrane] <=> triglyceride (1-18:0, 2-16:1, 3-18:1) [lipid particle]

17. TAG (1-18:1, 2-16:1, 3-16:0) transport, ER membrane-lipid particle
   triglyceride (1-18:1, 2-16:1, 3-16:0) [endoplasmic reticulum membrane] <=> triglyceride (1-18:1, 2-16:1, 3-16:0) [lipid particle]

18. TAG (1-18:1, 2-16:1, 3-16:1) transport, ER membrane-lipid particle
   triglyceride (1-18:1, 2-16:1, 3-16:1) [endoplasmic reticulum membrane] <=> triglyceride (1-18:1, 2-16:1, 3-16:1) [lipid particle]

19. TAG (1-18:1, 2-16:1, 3-18:0) transport, ER membrane-lipid particle
   triglyceride (1-18:1, 2-16:1, 3-18:0) [endoplasmic reticulum membrane] <=> triglyceride (1-18:1, 2-16:1, 3-18:0) [lipid particle]

20. TAG (1-18:1, 2-16:1, 3-18:1) transport, ER membrane-lipid particle
   triglyceride (1-18:1, 2-16:1, 3-18:1) [endoplasmic reticulum membrane] <=> triglyceride (1-18:1, 2-16:1, 3-18:1) [lipid particle]

21. TAG (1-16:0, 2-18:1, 3-16:0) transport, ER membrane-lipid particle
   triglyceride (1-16:0, 2-18:1, 3-16:0) [endoplasmic reticulum membrane] <=> triglyceride (1-16:0, 2-18:1, 3-16:0) [lipid particle]

22. TAG (1-16:0, 2-18:1, 3-16:1) transport, ER membrane-lipid particle
   triglyceride (1-16:0, 2-18:1, 3-16:1) [endoplasmic reticulum membrane] <=> triglyceride (1-16:0, 2-18:1, 3-16:1) [lipid particle]

23. TAG (1-16:0, 2-18:1, 3-18:0) transport, ER membrane-lipid particle
   triglyceride (1-16:0, 2-18:1, 3-18:0) [endoplasmic reticulum membrane] <=> triglyceride (1-16:0, 2-18:1, 3-18:0) [lipid particle]

24. TAG (1-16:0, 2-18:1, 3-18:1) transport, ER membrane-lipid particle
   triglyceride (1-16:0, 2-18:1, 3-18:1) [endoplasmic reticulum membrane] <=> triglyceride (1-16:0, 2-18:1, 3-18:1) [lipid particle]

25. TAG (1-16:1, 2-18:1, 3-16:0) transport, ER membrane-lipid particle
   triglyceride (1-16:1, 2-18:1, 3-16:0) [endoplasmic reticulum membrane] <=> triglyceride (1-16:1, 2-18:1, 3-16:0) [lipid particle]

26. TAG (1-16:1, 2-18:1, 3-16:1) transport, ER membrane-lipid particle
   triglyceride (1-16:1, 2-18:1, 3-16:1) [endoplasmic reticulum membrane] <=> triglyceride (1-16:1, 2-18:1, 3-16:1) [lipid particle]

27. TAG (1-16:1, 2-18:1, 3-18:0) transport, ER membrane-lipid particle
   triglyceride (1-16:1, 2-18:1, 3-18:0) [endoplasmic reticulum membrane] <=> triglyceride (1-16:1, 2-18:1, 3-18:0) [lipid particle]

28. TAG (1-16:1, 2-18:1, 3-18:1) transport, ER membrane-lipid particle
   triglyceride (1-16:1, 2-18:1, 3-18:1) [endoplasmic reticulum membrane] <=> triglyceride (1-16:1, 2-18:1, 3-18:1) [lipid particle]

29. TAG (1-18:0, 2-18:1, 3-16:0) transport, ER membrane-lipid particle
   triglyceride (1-18:0, 2-18:1, 3-16:0) [endoplasmic reticulum membrane] <=> triglyceride (1-18:0, 2-18:1, 3-16:0) [lipid particle]

30. TAG (1-18:0, 2-18:1, 3-16:1) transport, ER membrane-lipid particle
   triglyceride (1-18:0, 2-18:1, 3-16:1) [endoplasmic reticulum membrane] <=> triglyceride (1-18:0, 2-18:1, 3-16:1) [lipid particle]

31. TAG (1-18:0, 2-18:1, 3-18:0) transport, ER membrane-lipid particle
   triglyceride (1-18:0, 2-18:1, 3-18:0) [endoplasmic reticulum membrane] <=> triglyceride (1-18:0, 2-18:1, 3-18:0) [lipid particle]

32. TAG (1-18:0, 2-18:1, 3-18:1) transport, ER membrane-lipid particle
   triglyceride (1-18:0, 2-18:1, 3-18:1) [endoplasmic reticulum membrane] <=> triglyceride (1-18:0, 2-18:1, 3-18:1) [lipid particle]

33. TAG (1-18:1, 2-18:1, 3-16:0) transport, ER membrane-lipid particle
   triglyceride (1-18:1, 2-18:1, 3-16:0) [endoplasmic reticulum membrane] <=> triglyceride (1-18:1, 2-18:1, 3-16:0) [lipid particle]

34. TAG (1-18:1, 2-18:1, 3-16:1) transport, ER membrane-lipid particle
   triglyceride (1-18:1, 2-18:1, 3-16:1) [endoplasmic reticulum membrane] <=> triglyceride (1-18:1, 2-18:1, 3-16:1) [lipid particle]

35. TAG (1-18:1, 2-18:1, 3-18:0) transport, ER membrane-lipid particle
   triglyceride (1-18:1, 2-18:1, 3-18:0) [endoplasmic reticulum membrane] <=> triglyceride (1-18:1, 2-18:1, 3-18:0) [lipid particle]

36. TAG (1-18:1, 2-18:1, 3-18:1) transport, ER membrane-lipid particle
   triglyceride (1-18:1, 2-18:1, 3-18:1) [endoplasmic reticulum membrane] <=> triglyceride (1-18:1, 2-18:1, 3-18:1) [lipid particle]

37. episterol transport, ER membrane-lipid particle
   episterol [endoplasmic reticulum membrane] <=> episterol [lipid particle]
   MetaNetX MNXR97944

38. fecosterol transport, ER membrane-lipid particle
   fecosterol [endoplasmic reticulum membrane] <=> fecosterol [lipid particle]
   MetaNetX MNXR99529

39. lanosterol transport, ER membrane-lipid particle
   lanosterol [endoplasmic reticulum membrane] <=> lanosterol [lipid particle]
   MetaNetX MNXR101014

40. zymosterol transport, ER membrane-lipid particle
   zymosterol [endoplasmic reticulum membrane] <=> zymosterol [lipid particle]
   MetaNetX MNXR105285

41. ergosteryl palmitoleate transport, ER membrane-lipid particle
   ergosteryl palmitoleate [endoplasmic reticulum membrane] <=> ergosteryl palmitoleate [lipid particle]

42. ergosteryl oleate transport, ER membrane-lipid particle
   ergosteryl oleate [endoplasmic reticulum membrane] <=> ergosteryl oleate [lipid particle]

43. episteryl palmitoleate transport, ER membrane-lipid particle
   episteryl palmitoleate [endoplasmic reticulum membrane] <=> episteryl palmitoleate [lipid particle]

44. episteryl oleate transport, ER membrane-lipid particle
   episteryl oleate [endoplasmic reticulum membrane] <=> episteryl oleate [lipid particle]

45. fecosteryl palmitoleate transport, ER membrane-lipid particle
   fecosteryl palmitoleate [endoplasmic reticulum membrane] <=> fecosteryl palmitoleate [lipid particle]

46. fecosteryl oleate transport, ER membrane-lipid particle
   fecosteryl oleate [endoplasmic reticulum membrane] <=> fecosteryl oleate [lipid particle]

47. lanosteryl palmitoleate transport, ER membrane-lipid particle
   lanosteryl palmitoleate [endoplasmic reticulum membrane] <=> lanosteryl palmitoleate [lipid particle]

48. lanosteryl oleate transport, ER membrane-lipid particle
   lanosteryl oleate [endoplasmic reticulum membrane] <=> lanosteryl oleate [lipid particle]

49. zymosteryl palmitoleate transport, ER membrane-lipid particle
   zymosteryl palmitoleate [endoplasmic reticulum membrane] <=> zymosteryl palmitoleate [lipid particle]

50. zymosteryl oleate transport, ER membrane-lipid particle
   zymosteryl oleate [endoplasmic reticulum membrane] <=> zymosteryl oleate [lipid particle]

51. phosphatidylcholine (1-16:0, 2-16:1) transport, ER membrane-lipid particle
   phosphatidylcholine (1-16:0, 2-16:1) [endoplasmic reticulum membrane] <=> phosphatidylcholine (1-16:0, 2-16:1) [lipid particle]

52. phosphatidylcholine (1-16:1, 2-16:1) transport, ER membrane-lipid particle
   phosphatidylcholine (1-16:1, 2-16:1) [endoplasmic reticulum membrane] <=> phosphatidylcholine (1-16:1, 2-16:1) [lipid particle]

53. phosphatidylcholine (1-18:0, 2-16:1) transport, ER membrane-lipid particle
   phosphatidylcholine (1-18:0, 2-16:1) [endoplasmic reticulum membrane] <=> phosphatidylcholine (1-18:0, 2-16:1) [lipid particle]

54. phosphatidylcholine (1-18:1, 2-16:1) transport, ER membrane-lipid particle
   phosphatidylcholine (1-18:1, 2-16:1) [endoplasmic reticulum membrane] <=> phosphatidylcholine (1-18:1, 2-16:1) [lipid particle]

55. phosphatidylcholine (1-16:0, 2-18:1) transport, ER membrane-lipid particle
   phosphatidylcholine (1-16:0, 2-18:1) [endoplasmic reticulum membrane] <=> phosphatidylcholine (1-16:0, 2-18:1) [lipid particle]

56. phosphatidylcholine (1-16:1, 2-18:1) transport, ER membrane-lipid particle
   phosphatidylcholine (1-16:1, 2-18:1) [endoplasmic reticulum membrane] <=> phosphatidylcholine (1-16:1, 2-18:1) [lipid particle]

57. phosphatidylcholine (1-18:0, 2-18:1) transport, ER membrane-lipid particle
   phosphatidylcholine (1-18:0, 2-18:1) [endoplasmic reticulum membrane] <=> phosphatidylcholine (1-18:0, 2-18:1) [lipid particle]

58. phosphatidylcholine (1-18:1, 2-18:1) transport, ER membrane-lipid particle
   phosphatidylcholine (1-18:1, 2-18:1) [endoplasmic reticulum membrane] <=> phosphatidylcholine (1-18:1, 2-18:1) [lipid particle]

59. phosphatidylethanolamine (1-16:0, 2-16:1) transport, ER membrane-lipid particle
   phosphatidylethanolamine (1-16:0, 2-16:1) [endoplasmic reticulum membrane] <=> phosphatidylethanolamine (1-16:0, 2-16:1) [lipid particle]

60. phosphatidylethanolamine (1-16:1, 2-16:1) transport, ER membrane-lipid particle
   phosphatidylethanolamine (1-16:1, 2-16:1) [endoplasmic reticulum membrane] <=> phosphatidylethanolamine (1-16:1, 2-16:1) [lipid particle]

61. phosphatidylethanolamine (1-18:0, 2-16:1) transport, ER membrane-lipid particle
   phosphatidylethanolamine (1-18:0, 2-16:1) [endoplasmic reticulum membrane] <=> phosphatidylethanolamine (1-18:0, 2-16:1) [lipid particle]

62. phosphatidylethanolamine (1-18:1, 2-16:1) transport, ER membrane-lipid particle
   phosphatidylethanolamine (1-18:1, 2-16:1) [endoplasmic reticulum membrane] <=> phosphatidylethanolamine (1-18:1, 2-16:1) [lipid particle]

63. phosphatidylethanolamine (1-16:0, 2-18:1) transport, ER membrane-lipid particle
   phosphatidylethanolamine (1-16:0, 2-18:1) [endoplasmic reticulum membrane] <=> phosphatidylethanolamine (1-16:0, 2-18:1) [lipid particle]

64. phosphatidylethanolamine (1-16:1, 2-18:1) transport, ER membrane-lipid particle
   phosphatidylethanolamine (1-16:1, 2-18:1) [endoplasmic reticulum membrane] <=> phosphatidylethanolamine (1-16:1, 2-18:1) [lipid particle]

65. phosphatidylethanolamine (1-18:0, 2-18:1) transport, ER membrane-lipid particle
   phosphatidylethanolamine (1-18:0, 2-18:1) [endoplasmic reticulum membrane] <=> phosphatidylethanolamine (1-18:0, 2-18:1) [lipid particle]

66. phosphatidylethanolamine (1-18:1, 2-18:1) transport, ER membrane-lipid particle
   phosphatidylethanolamine (1-18:1, 2-18:1) [endoplasmic reticulum membrane] <=> phosphatidylethanolamine (1-18:1, 2-18:1) [lipid particle]

67. 1-acylglycerophosphocholine (16:0) transport, ER membrane-lipid particle
   1-acylglycerophosphocholine (16:0) [endoplasmic reticulum membrane] <=> 1-acylglycerophosphocholine (16:0) [lipid particle]

68. 1-acylglycerophosphocholine (16:1) transport, ER membrane-lipid particle
   1-acylglycerophosphocholine (16:1) [endoplasmic reticulum membrane] <=> 1-acylglycerophosphocholine (16:1) [lipid particle]

69. 1-acylglycerophosphocholine (18:0) transport, ER membrane-lipid particle
   1-acylglycerophosphocholine (18:0) [endoplasmic reticulum membrane] <=> 1-acylglycerophosphocholine (18:0) [lipid particle]

70. 1-acylglycerophosphocholine (18:1) transport, ER membrane-lipid particle
   1-acylglycerophosphocholine (18:1) [endoplasmic reticulum membrane] <=> 1-acylglycerophosphocholine (18:1) [lipid particle]

71. 1-acylglycerophosphoethanolamine (16:0) transport, ER membrane-lipid particle
   1-acylglycerophosphoethanolamine (16:0) [endoplasmic reticulum membrane] <=> 1-acylglycerophosphoethanolamine (16:0) [lipid particle]

72. 1-acylglycerophosphoethanolamine (16:1) transport, ER membrane-lipid particle
   1-acylglycerophosphoethanolamine (16:1) [endoplasmic reticulum membrane] <=> 1-acylglycerophosphoethanolamine (16:1) [lipid particle]

73. 1-acylglycerophosphoethanolamine (18:0) transport, ER membrane-lipid particle
   1-acylglycerophosphoethanolamine (18:0) [endoplasmic reticulum membrane] <=> 1-acylglycerophosphoethanolamine (18:0) [lipid particle]

74. 1-acylglycerophosphoethanolamine (18:1) transport, ER membrane-lipid particle
   1-acylglycerophosphoethanolamine (18:1) [endoplasmic reticulum membrane] <=> 1-acylglycerophosphoethanolamine (18:1) [lipid particle]

75. phosphatidate (1-16:0, 2-18:1) transport, lipid particle-ER membrane
   phosphatidate (1-16:0, 2-18:1) [lipid particle] <=> phosphatidate (1-16:0, 2-18:1) [endoplasmic reticulum membrane]

76. phosphatidate (1-16:1, 2-18:1) transport, lipid particle-ER membrane
   phosphatidate (1-16:1, 2-18:1) [lipid particle] <=> phosphatidate (1-16:1, 2-18:1) [endoplasmic reticulum membrane]

77. phosphatidate (1-18:0, 2-18:1) transport, lipid particle-ER membrane
   phosphatidate (1-18:0, 2-18:1) [lipid particle] <=> phosphatidate (1-18:0, 2-18:1) [endoplasmic reticulum membrane]

78. phosphatidate (1-18:1, 2-18:1) transport, lipid particle-ER membrane
   phosphatidate (1-18:1, 2-18:1) [lipid particle] <=> phosphatidate (1-18:1, 2-18:1) [endoplasmic reticulum membrane]